One subsystem of Generated by homology with MetaCyc database (JunGeng/Microbiota-D3), a genome-scale metabolic model of an organism or community that the file does not name: 3 reactions and 4 genes.

1. phosphoribosylaminemdashglycine ligase;phosphoribosylglycinamidine synthetase;phosphoribosylglycinamide ligase, EC 6.3.4.13
   5-phospho-beta-D-ribosylamine + ATP + glycine → N1-(5-phospho-beta-D-ribosyl)glycinamide + ADP + H+ + phosphate  (system)
   Genes: YP_007823752.1 or YP_007823753.1
   Rhea 17453; KEGG R04144

2. phosphoribosylformylglycinamidine cyclo-ligase;phosphoribosylformylglycinamide cyclo-ligase;phosphoribosylaminoimidazole synthetase, EC 6.3.3.1
   2-(formamido)-N1-(5-phospho-beta-D-ribosyl)acetamidine + ATP → 5-amino-1-(5-phospho-beta-D-ribosyl)imidazole + ADP + H+ + phosphate  (system)
   Genes: YP_007823753.1 or YP_007823754.1
   Rhea 23033; KEGG R04208

3. amidophosphoribosyltransferase;phosphoribosylpyrophosphate amidotransferase, EC 2.4.2.14
   5-phospho-beta-D-ribosylamine + L-glutamate + diphosphate ⇌ L-glutamine + 5-phospho-alpha-D-ribose 1-diphosphate + H2O  (system)
   Genes: YP_007824465.1
   Rhea 14908; KEGG R01072

Genes: YP_007823752.1, YP_007823753.1, YP_007823754.1, YP_007824465.1

Subsystem: superpathway of 5-aminoimidazole ribonucleotide biosynthesis